A KEGG organism pathway
Organism: Acetivibrio saccincola (Prokaryotes > Bacteria > Clostridia > Acetivibrio)
Projected from a reference pathway through KEGG orthologs, so not all of it need apply to this organism.

Reaction sequence 1
1) Pyruvate => (S)-2-Acetolactate. (S)-2-Acetolactate + CO2 <=> 2 Pyruvate (R00226, EC 2.2.1.6). Catalysed by acetolactate synthase I/II/III large subunit: ilvB1 (HVS_01175), ilvB2 (HVS_13220); acetolactate synthase I/III small subunit: ilvH (HVS_01180).
2) (S)-2-Acetolactate <=> 3-Hydroxy-3-methyl-2-oxobutanoic acid (R05071, EC 1.1.1.86). Catalysed by ketol-acid reductoisomerase: ilvC (HVS_01185).
3) 3-Hydroxy-3-methyl-2-oxobutanoic acid => (R)-2,3-Dihydroxy-3-methylbutanoate. (R)-2,3-Dihydroxy-3-methylbutanoate + NADP+ <=> 3-Hydroxy-3-methyl-2-oxobutanoic acid + NADPH + H+ (R04440, EC 1.1.1.86). Catalysed by ketol-acid reductoisomerase: ilvC.
Alternative to steps 2-3: (S)-2-Acetolactate => (R)-2,3-Dihydroxy-3-methylbutanoate. (R)-2,3-Dihydroxy-3-methylbutanoate + NADP+ <=> (S)-2-Acetolactate + NADPH + H+ (R04439, EC 1.1.1.86). Catalysed by ketol-acid reductoisomerase: ilvC.
4) (R)-2,3-Dihydroxy-3-methylbutanoate => 3-Methyl-2-oxobutanoic acid. (R)-2,3-Dihydroxy-3-methylbutanoate <=> 3-Methyl-2-oxobutanoic acid + H2O (R04441, EC 4.2.1.9). Catalysed by dihydroxy-acid dehydratase: ilvD (HVS_13225).
5) 3-Methyl-2-oxobutanoic acid <=> L-Valine. L-Valine + 2-Oxoglutarate <=> 3-Methyl-2-oxobutanoic acid + L-Glutamate (R01214, EC 2.6.1.42). Catalysed by branched-chain amino acid aminotransferase: ilvK (HVS_07830).
6) New starting compound: 2-Oxobutanoate => (S)-2-Aceto-2-hydroxybutanoate. Pyruvate + 2-Oxobutanoate <=> (S)-2-Aceto-2-hydroxybutanoate + CO2 (R08648, EC 2.2.1.6). Catalysed by acetolactate synthase I/II/III large subunit: ilvB1, ilvB2; acetolactate synthase I/III small subunit: ilvH.
7) (S)-2-Aceto-2-hydroxybutanoate <=> (R)-3-Hydroxy-3-methyl-2-oxopentanoate (R05069, EC 1.1.1.86). Catalysed by ketol-acid reductoisomerase: ilvC.
8) (R)-3-Hydroxy-3-methyl-2-oxopentanoate => (R)-2,3-Dihydroxy-3-methylpentanoate. (R)-2,3-Dihydroxy-3-methylpentanoate + NADP+ <=> (R)-3-Hydroxy-3-methyl-2-oxopentanoate + NADPH + H+ (R05068, EC 1.1.1.86). Catalysed by ketol-acid reductoisomerase: ilvC.
9) (R)-2,3-Dihydroxy-3-methylpentanoate => (S)-3-Methyl-2-oxopentanoic acid. (R)-2,3-Dihydroxy-3-methylpentanoate <=> (S)-3-Methyl-2-oxopentanoic acid + H2O (R05070, EC 4.2.1.9). Catalysed by dihydroxy-acid dehydratase: ilvD.
10) (S)-3-Methyl-2-oxopentanoic acid <=> L-Isoleucine. L-Isoleucine + 2-Oxoglutarate <=> (S)-3-Methyl-2-oxopentanoic acid + L-Glutamate (R02199, EC 2.6.1.42). Catalysed by branched-chain amino acid aminotransferase: ilvK.

Reaction sequence 2
1) Oxaloacetate + Acetyl-CoA => Citrate. Citrate + CoA <=> Acetyl-CoA + H2O + Oxaloacetate (R00351, EC 2.3.3.1, 2.3.3.3, 2.3.3.5). Catalysed by citrate synthase: gltA (HVS_02470); citrate (Re)-synthase: leuA3 (HVS_12360).
2) Citrate => Isocitrate. Citrate <=> cis-Aconitate + H2O (R01325, EC 4.2.1.3). Catalysed by aconitate hydratase: hacA (HVS_12355). Then: Isocitrate <=> cis-Aconitate + H2O (R01900, EC 4.2.1.3). Catalysed by aconitate hydratase: hacA. Alternatively: Citrate <=> Isocitrate (R01324, EC 4.2.1.3). Catalysed by aconitate hydratase: hacA.
3) Isocitrate => 2-Oxoglutarate. Isocitrate + NADP+ <=> Oxalosuccinate + NADPH + H+ (R01899, EC 1.1.1.42). Catalysed by isocitrate dehydrogenase: icd1 (HVS_05200). Then: Oxalosuccinate <=> 2-Oxoglutarate + CO2 (R00268, EC 1.1.1.42). Catalysed by isocitrate dehydrogenase: icd1. Alternatively: Isocitrate + NADP+ <=> 2-Oxoglutarate + CO2 + NADPH + H+ (R00267, EC 1.1.1.42). Catalysed by isocitrate dehydrogenase: icd1. Alternatively: Isocitrate + NAD+ <=> 2-Oxoglutarate + CO2 + NADH + H+ (R00709, EC 1.1.1.41). Catalysed by isocitrate dehydrogenase (NAD+): icd2 (HVS_05270).

Reaction sequence 3
1) L-Glutamate => N-Acetyl-L-glutamate. Acetyl-CoA + L-Glutamate <=> CoA + N-Acetyl-L-glutamate (R00259, EC 2.3.1.1). Catalysed by glutamate N-acetyltransferase / amino-acid N-acetyltransferase: argJ (HVS_05375); N-acetylglutamate synthase: ypeA (HVS_08405).
2) N-Acetyl-L-glutamate => N-Acetyl-L-glutamate 5-phosphate. ATP + N-Acetyl-L-glutamate <=> ADP + N-Acetyl-L-glutamate 5-phosphate (R02649, EC 2.7.2.8). Catalysed by acetylglutamate kinase: argB (HVS_14595).
3) N-Acetyl-L-glutamate 5-phosphate => N-Acetyl-L-glutamate 5-semialdehyde. N-Acetyl-L-glutamate 5-semialdehyde + Orthophosphate + NADP+ <=> N-Acetyl-L-glutamate 5-phosphate + NADPH + H+ (R03443, EC 1.2.1.38). Catalysed by N-acetyl-gamma-glutamyl-phosphate reductase: argC (HVS_14590).
4) N-Acetyl-L-glutamate 5-semialdehyde => N-Acetylornithine. N-Acetylornithine + 2-Oxoglutarate <=> N-Acetyl-L-glutamate 5-semialdehyde + L-Glutamate (R02283, EC 2.6.1.11). Catalysed by acetylornithine/N-succinyldiaminopimelate aminotransferase: argD (HVS_14605).
5) N-Acetylornithine => L-Ornithine. N-Acetylornithine + L-Glutamate <=> L-Ornithine + N-Acetyl-L-glutamate (R02282, EC 2.3.1.35). Catalysed by glutamate N-acetyltransferase / amino-acid N-acetyltransferase: argJ.

Reaction sequence 4
1) 3-Methyl-2-oxobutanoic acid + Acetyl-CoA => alpha-Isopropylmalate. alpha-Isopropylmalate + CoA <=> Acetyl-CoA + 3-Methyl-2-oxobutanoic acid + H2O (R01213, EC 2.3.3.13). Catalysed by 2-isopropylmalate synthase: leuA1 (HVS_01190), leuA2 (HVS_01195).
2) alpha-Isopropylmalate => (2R,3S)-3-Isopropylmalate. alpha-Isopropylmalate <=> 2-Isopropylmaleate + H2O (R03968, EC 4.2.1.33). Catalysed by 3-isopropylmalate/(R)-2-methylmalate dehydratase large subunit: dmdA (HVS_03435); 3-isopropylmalate/(R)-2-methylmalate dehydratase small subunit: leuD (HVS_03440). Then: (2R,3S)-3-Isopropylmalate <=> 2-Isopropylmaleate + H2O (R04001, EC 4.2.1.33). Catalysed by 3-isopropylmalate/(R)-2-methylmalate dehydratase large subunit: dmdA; 3-isopropylmalate/(R)-2-methylmalate dehydratase small subunit: leuD.
3) (2R,3S)-3-Isopropylmalate => 4-Methyl-2-oxopentanoate. (2R,3S)-3-Isopropylmalate + NAD+ <=> (2S)-2-Isopropyl-3-oxosuccinate + NADH + H+ (R04426, EC 1.1.1.85). Catalysed by 3-isopropylmalate dehydrogenase: leuB1 (HVS_06120), leuB2 (HVS_15015). Then: 4-Methyl-2-oxopentanoate + CO2 <=> (2S)-2-Isopropyl-3-oxosuccinate (R01652). Non-enzymatic.

Reaction sequence 5 (genes listed for only part of it)
1) Pyruvate => (R)-2-Methylmalate. Reaction R07399. No gene is listed for this step.
2) (R)-2-Methylmalate => 2-Methylmaleate. (R)-2-Methylmalate <=> 2-Methylmaleate + H2O (R03896, EC 4.2.1.35). Catalysed by 3-isopropylmalate/(R)-2-methylmalate dehydratase large subunit: dmdA; 3-isopropylmalate/(R)-2-methylmalate dehydratase small subunit: leuD.
3) 2-Methylmaleate => D-erythro-3-Methylmalate. 2-Methylmaleate + H2O <=> D-erythro-3-Methylmalate (R03898, EC 4.2.1.35). Catalysed by 3-isopropylmalate/(R)-2-methylmalate dehydratase large subunit: dmdA; 3-isopropylmalate/(R)-2-methylmalate dehydratase small subunit: leuD.
4) D-erythro-3-Methylmalate => 2-Oxobutanoate. 2-Oxobutanoate + CO2 + NADH + H+ <=> D-erythro-3-Methylmalate + NAD+ (R00994, EC 1.1.1.85). Catalysed by 3-isopropylmalate dehydrogenase: leuB1, leuB2.

Further reactions
L-Aspartate => 4-Phospho-L-aspartate. ATP + L-Aspartate <=> ADP + 4-Phospho-L-aspartate (R00480, EC 2.7.2.4). Catalysed by aspartate kinase: yclM (HVS_12390).
4-Phospho-L-aspartate => L-Aspartate 4-semialdehyde. L-Aspartate 4-semialdehyde + Orthophosphate + NADP+ <=> 4-Phospho-L-aspartate + NADPH + H+ (R02291, EC 1.2.1.11). Catalysed by aspartate-semialdehyde dehydrogenase: asd (HVS_09150).
Links 2-Oxoglutarate + L-Phenylalanine and L-Glutamate + Phenylpyruvate. L-Phenylalanine + 2-Oxoglutarate <=> Phenylpyruvate + L-Glutamate (R00694, EC 2.6.1.1). Catalysed by aspartate aminotransferase: HVS_09330; aspartate aminotransferase: aspC (HVS_07210).
Links 2-Oxoglutarate + L-Tyrosine and L-Glutamate + 3-(4-Hydroxyphenyl)pyruvate. L-Tyrosine + 2-Oxoglutarate <=> 3-(4-Hydroxyphenyl)pyruvate + L-Glutamate (R00734, EC 2.6.1.1). Catalysed by aspartate aminotransferase: HVS_09330; aspartate aminotransferase: aspC.
2-Oxoglutarate => Succinyl-CoA. 2 Reduced ferredoxin + Succinyl-CoA + CO2 + 2 H+ <=> 2 Oxidized ferredoxin + 2-Oxoglutarate + CoA (R01197, EC 1.2.7.11, 1.2.7.3). Catalysed by 2-oxoglutarate/2-oxoacid ferredoxin oxidoreductase subunit alpha: korA1 (HVS_07775), korA2 (HVS_07800); 2-oxoglutarate/2-oxoacid ferredoxin oxidoreductase subunit beta: korB1 (HVS_07780), korB2 (HVS_07805); 2-oxoglutarate ferredoxin oxidoreductase subunit delta: nuoI (HVS_07770); 2-oxoglutarate ferredoxin oxidoreductase subunit gamma: porC2 (HVS_07785).
Pyruvate => Acetyl-CoA. 2 Reduced ferredoxin + Acetyl-CoA + CO2 + 2 H+ <=> 2 Oxidized ferredoxin + Pyruvate + CoA (R01196, EC 1.2.7.1, 1.2.7.11). Catalysed by pyruvate ferredoxin oxidoreductase alpha subunit: porA (HVS_00120), padG (HVS_08105); pyruvate ferredoxin oxidoreductase beta subunit: porB (HVS_00125), padI (HVS_08100); pyruvate ferredoxin oxidoreductase delta subunit: porD1 (HVS_00115), HVS_08110; pyruvate ferredoxin oxidoreductase gamma subunit: porC1 (HVS_00110), porC3 (HVS_08115); 2-oxoglutarate/2-oxoacid ferredoxin oxidoreductase subunit alpha: korA1, korA2; 2-oxoglutarate/2-oxoacid ferredoxin oxidoreductase subunit beta: korB1, korB2; pyruvate-ferredoxin/flavodoxin oxidoreductase: nifJ (HVS_10935).
Pyruvate => Acetyl-CoA. Pyruvate + CoA + Oxidized flavodoxin <=> Acetyl-CoA + CO2 + Reduced flavodoxin (R10866, EC 1.2.8.1). Catalysed by pyruvate-ferredoxin/flavodoxin oxidoreductase: nifJ.
2-Oxobutanoate => Propanoyl-CoA. 2 Oxidized ferredoxin + 2-Oxobutanoate + CoA <=> 2 Reduced ferredoxin + Propanoyl-CoA + CO2 + 2 H+ (R01199, EC 1.2.7.1). Catalysed by pyruvate ferredoxin oxidoreductase alpha subunit: porA, padG; pyruvate ferredoxin oxidoreductase beta subunit: porB, padI; pyruvate ferredoxin oxidoreductase delta subunit: porD1, HVS_08110; pyruvate ferredoxin oxidoreductase gamma subunit: porC1, porC3.
2-Oxobutanoate <=> (S)-2-Aminobutanoate. (S)-2-Aminobutanoate + 2-Oxoglutarate <=> 2-Oxobutanoate + L-Glutamate (R10991, EC 2.6.1.42). Catalysed by branched-chain amino acid aminotransferase: ilvK.
Oxaloacetate <=> L-Aspartate. L-Aspartate + 2-Oxoglutarate <=> Oxaloacetate + L-Glutamate (R00355, EC 2.6.1.1). Catalysed by aspartate aminotransferase: HVS_09330; aspartate aminotransferase: aspC.
alpha-Isopropylmalate => (2R,3S)-3-Isopropylmalate. (2R,3S)-3-Isopropylmalate <=> alpha-Isopropylmalate (R10170, EC 4.2.1.33). Catalysed by 3-isopropylmalate/(R)-2-methylmalate dehydratase large subunit: dmdA; 3-isopropylmalate/(R)-2-methylmalate dehydratase small subunit: leuD.
(2R,3S)-3-Isopropylmalate => 4-Methyl-2-oxopentanoate. (2R,3S)-3-Isopropylmalate + NAD+ <=> 4-Methyl-2-oxopentanoate + CO2 + NADH + H+ (R10052, EC 1.1.1.85). Catalysed by 3-isopropylmalate dehydrogenase: leuB1, leuB2.
4-Methyl-2-oxopentanoate <=> L-Leucine. L-Leucine + 2-Oxoglutarate <=> 4-Methyl-2-oxopentanoate + L-Glutamate (R01090, EC 2.6.1.42). Catalysed by branched-chain amino acid aminotransferase: ilvK.
2-(2'-Methylthio)ethylmalic acid <=> 3-(2'-Methylthio)ethylmalic acid (R08620, EC 4.2.1.170). Catalysed by 3-isopropylmalate/(R)-2-methylmalate dehydratase large subunit: dmdA.
Links 2-Oxo-5-methylthiopentanoic acid and Homomethionine. 2-Oxo-5-methylthiopentanoic acid + L-Amino acid <=> Homomethionine + 2-Oxo acid (R08622, EC 2.6.1.-). Catalysed by branched-chain amino acid aminotransferase: ilvK.
2-(3'-Methylthio)propylmalic acid <=> 3-(3'-Methylthio)propylmalic acid (R08624, EC 4.2.1.170). Catalysed by 3-isopropylmalate/(R)-2-methylmalate dehydratase large subunit: dmdA.
Links 2-Oxo-6-methylthiohexanoic acid and Dihomomethionine. 2-Oxo-6-methylthiohexanoic acid + L-Amino acid <=> Dihomomethionine + 2-Oxo acid (R08626, EC 2.6.1.-). Catalysed by branched-chain amino acid aminotransferase: ilvK.
2-(4'-Methylthio)butylmalic acid <=> 3-(4'-Methylthio)butylmalic acid (R08628, EC 4.2.1.170). Catalysed by 3-isopropylmalate/(R)-2-methylmalate dehydratase large subunit: dmdA.
2-(5'-Methylthio)pentylmalic acid <=> 3-(5'-Methylthio)pentylmalic acid (R08634, EC 4.2.1.170). Catalysed by 3-isopropylmalate/(R)-2-methylmalate dehydratase large subunit: dmdA.
2-(6'-Methylthio)hexylmalic acid <=> 3-(6'-Methylthio)hexylmalic acid (R08641, EC 4.2.1.170). Catalysed by 3-isopropylmalate/(R)-2-methylmalate dehydratase large subunit: dmdA.
2-(7'-Methylthio)heptylmalic acid <=> 3-(7'-Methylthio)heptylmalic acid (R08645, EC 4.2.1.170). Catalysed by 3-isopropylmalate/(R)-2-methylmalate dehydratase large subunit: dmdA.

This pathway is 2-Oxocarboxylic acid metabolism - Acetivibrio saccincola.
KEGG pathway hsc01210
Class: Pathway map

2-Oxocarboxylic acids, also called 2-oxo acids and alpha-keto acids, are the most elementary set of metabolites that includes pyruvate (2-oxopropanoate), 2-oxobutanoate, oxaloacetate (2-oxosuccinate) and 2-oxoglutarate. This diagram illustrates the architecture of chain extension and modification reaction modules for 2-oxocarboxylic acids. The chain extension module RM001 is a tricarboxylic pathway where acetyl-CoA derived carbon is used to extend the chain length by one. The chain modification modules RM002 (including RM032) and RM033, together with a reductive amination step (RC00006 or RC00036), generate basic and branched-chain amino acids, respectively. The modification module RM030 is used in the biosynthesis of glucosinolates, a class of plant secondary metabolites, for conversion to oxime followed by addition of thio-glucose moiety. Furthermore, the chain extension from 2-oxoadipate to 2-oxosuberate is followed by coenzyme B biosynthesis in methonogenic archaea.

Modules complete in this genome
Valine/isoleucine biosynthesis, pyruvate => valine / 2-oxobutanoate => isoleucine (M00019)
Ornithine biosynthesis, glutamate => ornithine (M00028)
Citrate cycle, first carbon oxidation, oxaloacetate => 2-oxoglutarate (M00010)
Leucine biosynthesis, 2-oxoisovalerate => 2-oxoisocaproate (M00432)
Pyruvate oxidation, pyruvate => acetyl-CoA (M00307)

Related pathways
Citrate cycle (TCA cycle); Arginine biosynthesis; Alanine, aspartate and glutamate metabolism; Glycine, serine and threonine metabolism; Cysteine and methionine metabolism; Valine, leucine and isoleucine biosynthesis; Lysine biosynthesis; Pyruvate metabolism; Propanoate metabolism; Methane metabolism
